Vitamin B6 metabolism - Sphingomonas sp. CL5.1
KEGG pathway spcl00750
Organism: Sphingomonas sp. CL5.1 (Prokaryotes > Bacteria > Alphaproteobacteria > Sphingomonas)
The steps and any description are KEGG's general ones. This genome's genes are matched to them by orthology.
Class: Metabolism > Metabolism of cofactors and vitamins

Pyridoxal phosphate biosynthesis, erythrose-4P => pyridoxal-P (module M00124, partly present):
Step 1: D-Erythrose 4-phosphate <=> 4-Phospho-D-erythronate. Reaction R01825. No gene is listed for this step.
Step 2: 4-Phospho-D-erythronate <=> 2-Oxo-3-hydroxy-4-phosphobutanoate. Reaction R04210. No gene is listed for this step.
Step 3: 2-Oxo-3-hydroxy-4-phosphobutanoate <=> O-Phospho-4-hydroxy-L-threonine. O-Phospho-4-hydroxy-L-threonine + 2-Oxoglutarate <=> 2-Oxo-3-hydroxy-4-phosphobutanoate + L-Glutamate (R05085, EC 2.6.1.52). Catalysed by phosphoserine aminotransferase: F9288_20670.
Step 4: O-Phospho-4-hydroxy-L-threonine => 2-Amino-3-oxo-4-phosphonooxybutyrate. O-Phospho-4-hydroxy-L-threonine + NAD+ <=> 2-Amino-3-oxo-4-phosphonooxybutyrate + NADH + H+ (R05681, EC 1.1.1.262). Catalysed by 4-hydroxythreonine-4-phosphate dehydrogenase: pdxA (F9288_16035).
Step 5: 2-Amino-3-oxo-4-phosphonooxybutyrate => 3-Amino-2-oxopropyl phosphate. 2-Amino-3-oxo-4-phosphonooxybutyrate <=> 3-Amino-2-oxopropyl phosphate + CO2 (R07406, EC 1.1.1.262). Catalysed by 4-hydroxythreonine-4-phosphate dehydrogenase: pdxA.
Step 6: 3-Amino-2-oxopropyl phosphate => Pyridoxine phosphate. 3-Amino-2-oxopropyl phosphate + 1-Deoxy-D-xylulose 5-phosphate <=> Pyridoxine phosphate + Orthophosphate + 2 H2O (R05838, EC 2.6.99.2). Catalysed by pyridoxine 5-phosphate synthase: F9288_03225.
Step 7: Pyridoxine phosphate => Pyridoxal phosphate. Pyridoxine phosphate + Oxygen <=> Hydrogen peroxide + Pyridoxal phosphate (R00278, EC 1.4.3.5). Catalysed by pyridoxamine 5'-phosphate oxidase: pdxH (F9288_00170).

Further reactions:
* O-Phospho-4-hydroxy-L-threonine => 4-Hydroxy-L-threonine. O-Phospho-4-hydroxy-L-threonine + H2O <=> 4-Hydroxy-L-threonine + Orthophosphate (R05086, EC 4.2.3.1). Catalysed by threonine synthase: F9288_00255, F9288_03765.
* Pyridoxine <=> Pyridoxal. Pyridoxine + Oxygen <=> Pyridoxal + Hydrogen peroxide (R01711, EC 1.4.3.5). Catalysed by pyridoxamine 5'-phosphate oxidase: pdxH.
* Pyridoxamine phosphate => Pyridoxal phosphate. Pyridoxamine phosphate + H2O + Oxygen <=> Pyridoxal phosphate + Ammonia + Hydrogen peroxide (R00277, EC 1.4.3.5). Catalysed by pyridoxamine 5'-phosphate oxidase: pdxH.
* Pyridoxamine <=> Pyridoxal. Pyridoxamine + H2O + Oxygen <=> Pyridoxal + Ammonia + Hydrogen peroxide (R01710, EC 1.4.3.5). Catalysed by pyridoxamine 5'-phosphate oxidase: pdxH.
